One subsystem of KBase model GCF_000648515.1, a genome-scale metabolic model of Citrobacter freundii CFNIH1: 14 reactions and 14 genes.
The model file names no subsystems; reactions are grouped by the subsystem or pathway that their identifiers have in BiGG, VMH, KEGG or MetaCyc, so a group may be only a fragment of its pathway.

- Acetyl-CoA + L-Serine => CoA + O-Acetyl-L-serine in the cytosol. acetyl-CoA:L-serine O-acetyltransferase (EC 2.3.1.30), encoded by CFNIH1_RS05570. KEGG R00586.
- H2S + O-Acetyl-L-serine => Acetate + L-Cysteine in the cytosol. O3-acetyl-L-serine:hydrogen-sulfide 2-amino-2-carboxyethyltransferase (EC 2.5.1.47, 2.5.1.65), encoded by CFNIH1_RS23135 or CFNIH1_RS23175. KEGG R00897.
- L-Cysteine + O-Acetyl-L-homoserine <=> Acetate + H+ + Cystathionine in the cytosol. O-Acetyl-L-homoserine succinate-lyase (adding cysteine) (EC 2.5.1.48), encoded by CFNIH1_RS07220. KEGG R03217.
- H2O + L-Cysteine => NH3 + Pyruvate + H+ + H2S in the cytosol. L-Cysteine hydrogen-sulfide-lyase (deaminating; pyruvate-forming) (EC 4.1.99.1, 4.4.1.1, 4.4.1.28), encoded by CFNIH1_RS09210 and CFNIH1_RS02270. KEGG R00782.
- H2O + 5-Methylthioadenosine <=> Adenine + 5-Methylthio-D-ribose in the cytosol. Methylthioadenosine methylthioribohydrolase (EC 3.2.2.16, 3.2.2.9), encoded by CFNIH1_RS10325. KEGG R01401.
- H2O + S-Adenosyl-homocysteine <=> Adenine + S-Ribosylhomocysteine in the cytosol. S-Adenosyl-L-homocysteine homocysteinylribohydrolase (EC 3.2.2.9), encoded by CFNIH1_RS10325. KEGG R00194.
- Homocysteine + 5-Methyltetrahydropteroyltri-L-glutamate <=> L-Methionine + Tetrahydropteroyltri-L-glutamate in the cytosol. 5-Methyltetrahydropteroyltri-L-glutamate:L-homocysteine S-methyltransferase (EC 2.1.1.14), encoded by CFNIH1_RS03670. KEGG R04405.
- S-Adenosyl-L-methionine + Homocysteine <=> S-Adenosyl-homocysteine + L-Methionine + H+ in the cytosol. S-Adenosyl-L-methionine:L-homocysteine S-methyltransferase (EC 2.1.1.10), encoded by CFNIH1_RS11695. KEGG R00650.
- H2O + ATP + L-Methionine => Phosphate + PPi + S-Adenosyl-L-methionine + H+ in the cytosol. ATP:L-methionine S-adenosyltransferase (EC 2.5.1.6), encoded by CFNIH1_RS01660. KEGG R00177.
- H2O + L-Methionine + trdox <=> L-Methionine S-oxide + trdrd in the cytosol. L-methionine:oxidized-thioredoxin S-oxidoreductase (EC 1.8.4.13, 1.8.4.14), encoded by CFNIH1_RS08630. KEGG R02025.
- L-Glutamate + 4-methylthio 2-oxobutyrate <=> 2-Oxoglutarate + L-Methionine in the cytosol. 2-keto-4-methylthiobutyrate transamination (EC 2.6.1.5, 2.6.1.57), encoded by CFNIH1_RS12925. KEGG R07396.
- Homocysteine + 5-Methyltetrahydrofolate <=> L-Methionine + Tetrahydrofolate in the cytosol. 5-Methyltetrahydrofolate:L-homocysteine S-methyltransferase (EC 2.1.1.13), encoded by CFNIH1_RS07590. KEGG R00946.
- Succinyl-CoA + L-Homoserine => CoA + O-Succinyl-L-homoserine in the cytosol. Succinyl-CoA:L-homoserine O-succinyltransferase (EC 2.3.1.46), encoded by CFNIH1_RS07565. KEGG R01777.
- H2O + O-Succinyl-L-homoserine => NH3 + Succinate + H+ + 2-Oxobutyrate in the cytosol. O-Succinyl-L-homoserine succinate-lyase (deaminating; 2-oxobutanoate-forming) (EC 2.5.1.48, 4.3.1.-), encoded by CFNIH1_RS07220. KEGG R00999.

Subsystem: Cysteine and methionine metabolism